JX_bin_13_pep (JianfengLiu1/Biohydrogen_GEMs_iMeta): Fatty acid synthesis
Organism: an organism or community that the file does not name
4 reactions and 5 genes.
The model file names no subsystems; reactions are grouped by the subsystem or pathway that their identifiers have in BiGG, VMH, KEGG or MetaCyc, so a group may be only a fragment of its pathway.

1. Fatty acid biosynthesis (n-C14:1) (FASC141ACP)
   Dodecanoyl-ACP (n-C12:0ACP) + 2 H+ + Malonyl-[acyl-carrier protein] + NADPH → Acyl carrier protein + CO2 + H2O + NADP+ + Cis-tetradec-7-enoyl-[acyl-carrier protein] (n-C14:1)  (cytosol)
   MetaNetX MNXR99417

2. B-ketoacyl synthetase (octadecanoate) (KAS13), EC 2.3.1.41
   Acetyl-CoA + 23 H+ + 8 Malonyl CoA + 16 NADPH → 8 CO2 + 9 CoA + 7 H2O + 16 NADP+ + Octadecanoate (n-C18:0)  (cytosol)
   Genes: (JX_bin_13_GM000343 and JX_bin_13_GM000345 and JX_bin_13_GM000346 and JX_bin_13_GM000347) or (JX_bin_13_GM000345 and JX_bin_13_GM000346 and JX_bin_13_GM000347 and JX_bin_13_GM000349)
   MetaNetX MNXR100911

3. B-ketoacyl synthetase (n-C18:1) (KAS17)
   Acetyl-CoA + 22 H+ + 8 Malonyl CoA + 15 NADPH → 8 CO2 + 9 CoA + 7 H2O + 15 NADP+ + Octadecenoate (n-C18:1)  (cytosol)
   Genes: (JX_bin_13_GM000343 and JX_bin_13_GM000345 and JX_bin_13_GM000346 and JX_bin_13_GM000347) or (JX_bin_13_GM000345 and JX_bin_13_GM000346 and JX_bin_13_GM000347 and JX_bin_13_GM000349)
   MetaNetX MNXR100915

4. B-ketoacyl synthetase (n-C16:1) (KAS7)
   Acetyl-CoA + 19 H+ + 7 Malonyl CoA + 13 NADPH → 7 CO2 + 8 CoA + 6 H2O + Hexadecenoate (n-C16:1) + 13 NADP+  (cytosol)
   Genes: (JX_bin_13_GM000343 and JX_bin_13_GM000345 and JX_bin_13_GM000346 and JX_bin_13_GM000347) or (JX_bin_13_GM000345 and JX_bin_13_GM000346 and JX_bin_13_GM000347 and JX_bin_13_GM000349)
   MetaNetX MNXR100923

Genes: JX_bin_13_GM000343, JX_bin_13_GM000345, JX_bin_13_GM000346, JX_bin_13_GM000347, JX_bin_13_GM000349